# Cardiolipin Biosynthesis CL(22:5(4Z,7Z,10Z,13Z,16Z)/18:4(6Z,9Z,12Z,15Z)/22:6(4Z,7Z,10Z,13Z,16Z,19Z)/18:4(6Z,9Z,12Z,15Z)) (SMP0327338)

Organism: Mus musculus
Category: Metabolite Pathway / Metabolic

## Description
Cardiolipin (CL) is an important component of the inner mitochondrial membrane where it constitutes about 20% of the total lipid composition. It is essential for the optimal function of numerous enzymes that are involved in mitochondrial energy metabolism (Wikipedia). Cardiolipin biosynthesis occurs mainly in the mitochondria, but there also exists an alternative synthesis route for CDP-diacylglycerol that takes place in the endoplasmic reticulum. This second route may supplement this pathway. All membrane-localized enzymes are coloured dark green in the image. First, dihydroxyacetone phosphate (or glycerone phosphate) from glycolysis is used by the cytosolic enzyme glycerol-3-phosphate dehydrogenase [NAD(+)] to synthesize sn-glycerol 3-phosphate. Second, the mitochondrial outer membrane enzyme glycerol-3-phosphate acyltransferase esterifies an acyl-group to the sn-1 position of sn-glycerol 3-phosphate to form 1-acyl-sn-glycerol 3-phosphate (lysophosphatidic acid or LPA). Third, the enzyme 1-acyl-sn-glycerol-3-phosphate acyltransferase converts LPA into phosphatidic acid (PA or 1,2-diacyl-sn-glycerol 3-phosphate) by esterifying an acyl-group to the sn-2 position of the glycerol backbone. PA is then transferred to the inner mitochondrial membrane to continue cardiolipin synthesis. Fourth, magnesium-dependent phosphatidate cytidylyltransferase catalyzes the conversion of PA into CDP-diacylglycerol. Fifth, CDP-diacylglycerol--glycerol-3-phosphate 3-phosphatidyltransferase synthesizes phosphatidylglycerophosphate (PGP). Sixth, phosphatidylglycerophosphatase and protein-tyrosine phosphatase dephosphorylates PGP to form phosphatidylglycerol (PG). Last, cardiolipin synthase catalyzes the synthesis of cardiolipin by transferring a phosphatidyl group from a second CDP-diacylglycerol to PG. It requires a divalent metal cation cofactor.

## Proteins
Glycerol-3-phosphate dehydrogenase [NAD(+)], cytoplasmic (Gpd1, P13707); Glycerol-3-phosphate dehydrogenase [NAD(+)], cytoplasmic (Gpd1, Q5DTS5); 1-Acyl-sn-glycerol-3-phosphate acyltransferase epsilon (Agpat5, Q9D1E8); 1-acyl-sn-glycerol-3-phosphate acyltransferase epsilon (Agpat5, Q8CGN6); Phosphatidate cytidylyltransferase 2 (Cds2, Q99L43); Phosphatidate cytidylyltransferase 2 (Cds2, Q6NSU1); CDP-diacylglycerol--glycerol-3-phosphate 3-phosphatidyltransferase, mitochondrial (Pgs1, Q8BHF7); CDP-diacylglycerol--glycerol-3-phosphate 3-phosphatidyltransferase, mitochondrial (Pgs1, Q8R4R7); Phosphatidylglycerophosphatase and protein-tyrosine phosphatase 1 (Ptpmt1, Q66GT5); Phosphatidylglycerophosphatase and protein-tyrosine phosphatase 1 (Ptpmt1, Q9D622); Glycerol-3-phosphate acyltransferase; Cardiolipin synthase

## Genes in the diagram
Gpam, Crls1

## Metabolites
Coenzyme A; Cytidine monophosphate; Cytidine triphosphate; Dihydroxyacetone phosphate; Glycerol 3-phosphate; Hydrogen Ion; LysoPA(22:5(4Z,7Z,10Z,13Z,16Z)/0:0); NAD; NADH; Osbondoyl-CoA; PA(22:5(4Z,7Z,10Z,13Z,16Z)/18:4(6Z,9Z,12Z,15Z)); PG(16:0/16:0); Phosphate; Pyrophosphate; Stearidonoyl-CoA; Water

## Reactions among these elements
1. Dihydroxyacetone phosphate + NADH => Glycerol 3-phosphate + NAD; catalysed by Glycerol-3-phosphate dehydrogenase [NAD(+)], cytoplasmic (Gpd1)
2. Osbondoyl-CoA + Glycerol 3-phosphate => Coenzyme A + LysoPA(22:5(4Z,7Z,10Z,13Z,16Z)/0:0); catalysed by Glycerol-3-phosphate acyltransferase (Gpam)

## References
PMID 3027100, PMID 3755721, PMID 3015943, PMID 1721057, PMID 16682971, PMID 16141072